One subsystem of GCA_000297775.1 (dienerlab/2026_strain_course), a genome-scale metabolic model of an organism or community that the file does not name: 7 reactions and 1 gene.

1. glycerol-3-phosphate dehydrogenase (menaquinone 7), EC 1.1.5.3
   Glycerol-3-phosphate + Menaquinone 7 -> Glycerone-phosphate + mql7  (cytosol)
   Genes: JH815518_1_10

2. sn-glycerol 3-phosphate:ubiquinone-8 oxidoreductase, EC 1.1.5.3
   Glycerol-3-phosphate + Ubiquinone-8 -> Glycerone-phosphate + Ubiquinol-8  (cytosol)
   Genes: JH815518_1_10

3. glycerol-3-phosphate dehydrogenase (menaquinone-8), EC 1.1.5.3
   Glycerol-3-phosphate + Menaquinone 8 -> Glycerone-phosphate + Menaquinol 8  (cytosol)
   Genes: JH815518_1_10

4. anaerobic glycerol-3-phosphate dehydrogenase, EC 1.1.5.3
   Glycerol-3-phosphate + 2-Demethylmenaquinone 8 -> Glycerone-phosphate + 2-Demethylmenaquinol 8  (cytosol)
   Genes: JH815518_1_10

5. glycerol-3-phosphate dehydrogenase (methylmenaquinone 7), EC 1.1.5.3
   Glycerol-3-phosphate + methylmenaquinone 7 -> Glycerone-phosphate + methymenaquinol 7  (cytosol)
   Genes: JH815518_1_10

6. sn-glycerol 3-phosphate:ubiquinone oxidoreductase, EC 1.1.5.3
   Glycerol-3-phosphate + Q -> Glycerone-phosphate + QH2  (cytosol)
   Genes: JH815518_1_10

7. sn-glycerol 3-phosphate:quinone oxidoreductase, EC 1.1.5.3
   Glycerol-3-phosphate + Chinone -> Glycerone-phosphate + Quinol  (cytosol)
   Genes: JH815518_1_10

Subsystem: glycerol-3-phosphate to hydrogen peroxide electron transport